Pyrimidine synthesis in Helicobacter pylori UM066
Subsystem of AGORA2 Helicobacter pylori UM066, a genome-scale metabolic model of Helicobacter pylori UM066, version 2.01. It holds 9 reactions and 20 genes.
Reactions are grouped by the subsystem they have in other AGORA2 strains.

- 2 ATP + L-glutamine + Water + Bicarbonate => 2 ADP + Carbamoyl phosphate + L-glutamate + 2 proton + hydrogenphosphate in the cytoplasm. Carbamoyl-Phosphate Synthase (Glutamine-Hydrolysing) (EC 6.3.5.5), encoded by N201_RS12770 and N201_RS13995.
- L-aspartate + Carbamoyl phosphate => N-Carbamoyl-L-aspartate + proton + hydrogenphosphate in the cytoplasm. aspartate carbamoyltransferase (EC 2.1.3.2), encoded by WP_015643050.1 or N201_RS10095.
- (S)-dihydroorotate + Water <=> N-Carbamoyl-L-aspartate + proton in the cytoplasm. Dihydroorotase (EC 3.5.2.3), encoded by N201_RS09630 or N201_RS16365 or WP_015642728.1 or WP_015643126.1.
- ATP + L-glutamine + Water + UTP => ADP + CTP + L-glutamate + 2 proton + hydrogenphosphate in the cytoplasm. CTP Synthase (Glutamine) (EC 6.3.4.2), encoded by N201_RS10015 or WP_015643369.1.
- (S)-dihydroorotate + Ubiquinone-8 => Orotate + Ubiquinol-8 in the cytoplasm. dihydoorotic acid dehydrogenase (quinone8) (EC 1.3.5.2), encoded by N201_RS10455.
- Orotate + 5-Phospho-alpha-D-ribose 1-diphosphate => Orotidine 5-phosphate + Diphosphate in the cytoplasm. Orotidine-5-phosphate pyrophosphate phosphoribosyltransferase (EC 2.4.2.10), encoded by N201_RS16635 or WP_015642384.1 or WP_031249996.1.
- proton + Orotidine 5-phosphate => Carbon dioxide + UMP in the cytoplasm. Orotidine-5-Phosphate Decarboxylase (EC 4.1.1.23), encoded by WP_015643376.1 or N201_RS15425.
- (S)-dihydroorotate + Menaquinone 8 => Menaquinol 8 + Orotate in the cytoplasm. dihydroorotic acid (menaquinone-8) (EC 1.3.5.2), encoded by N201_RS10455.
- alpha-D-Ribose 5-phosphate + uracil <=> Water + Pseudouridine 5-phosphate in the cytoplasm. yUMP synthetase (EC 4.2.1.70), encoded by (N201_RS14085 and unknown gene) or ((N201_RS11235 or N201_RS10005) and unknown gene and N201_RS11775 and unknown genes.

Genes: WP_015643050.1, N201_RS10095, N201_RS12770, N201_RS13995, N201_RS10015, WP_015643369.1, N201_RS10455, N201_RS09630, N201_RS16365, WP_015642728.1, WP_015643126.1, WP_015643376.1, N201_RS15425, N201_RS16635, WP_015642384.1, WP_031249996.1, N201_RS14085, N201_RS11235, N201_RS10005, N201_RS11775